SRR9206118.asm1 (Gibbons-Lab/2021_microbiome_course_data): Energy Metabolism
Organism: an organism or community that the file does not name
4 reactions and 3 genes.
The model file names no subsystems; reactions are grouped by the subsystem or pathway that their identifiers have in BiGG, VMH, KEGG or MetaCyc, so a group may be only a fragment of its pathway.

reaction | equation | compartment | EC | gene rule | PMID
Cytochrome-c oxidase (2 protons translocated) periplasm | 2 Ferrocytochrome C [cytosol] + 4 H+ [cytosol] + 0.5 O2 [cytosol] => 2 Ferricytochrome c [cytosol] + H2O [cytosol] + 2 H+ [periplasm] | several | 1.9.3.1 | - | -
Cytochrome b Cytochrome c electron transfer | Ferricytochrome c + Ferrocytochrome c C42H53FeN8O6S2 <=> Ferricytochrome b + Ferrocytochrome C | cytosol | - | k141_122_35 | -
Cytochrome b Menaquinone oxidoreductase | 2 Ferricytochrome b [cytosol] + Menaquinol 8 [cytosol] => 2 Ferrocytochrome c C42H53FeN8O6S2 [cytosol] + 2 H+ [periplasm] + Menaquinone 8 [cytosol] | several | - | - | -
Menaquinone:FAD oxidoreductase | FADH2 + Menaquinone 8 => FAD + Menaquinol 8 | cytosol | - | k141_104_2 or (k141_104_1 and k141_104_2) | -